Pathway: Microbial metabolism in diverse environments - Listeria monocytogenes Finland 1998
KEGG pathway lms01120
Organism: Listeria monocytogenes Finland 1998 (Prokaryotes > Bacteria > Bacilli > Listeria)
Projected from a reference pathway through KEGG orthologs, so not all of it need apply to this organism.
Class: Pathway map

Pentose phosphate pathway (Pentose phosphate cycle) (module M00004, complete in this genome)
Step 1: beta-D-Glucose 6-phosphate <=> D-Glucono-1,5-lactone 6-phosphate. beta-D-Glucose 6-phosphate + NADP+ <=> D-Glucono-1,5-lactone 6-phosphate + NADPH + H+ (R02736, EC 1.1.1.363, 1.1.1.49). Catalysed by glucose-6-phosphate 1-dehydrogenase: LMLG_0453. Alternatively: beta-D-Glucose 6-phosphate + NAD+ <=> D-Glucono-1,5-lactone 6-phosphate + NADH + H+ (R10907, EC 1.1.1.363). Catalysed by glucose-6-phosphate 1-dehydrogenase: LMLG_0453.
Step 2: D-Glucono-1,5-lactone 6-phosphate <=> 6-Phospho-D-gluconate. D-Glucono-1,5-lactone 6-phosphate + H2O <=> 6-Phospho-D-gluconate (R02035, EC 3.1.1.31). Catalysed by 6-phosphogluconolactonase: LMLG_0522.
Step 3: 6-Phospho-D-gluconate <=> D-Ribulose 5-phosphate. 6-Phospho-D-gluconate + NADP+ <=> D-Ribulose 5-phosphate + CO2 + NADPH + H+ (R01528, EC 1.1.1.44). Catalysed by 6-phosphogluconate dehydrogenase: LMLG_1964. Alternatively: 6-Phospho-D-gluconate + NAD+ <=> D-Ribulose 5-phosphate + CO2 + NADH + H+ (R10221, EC 1.1.1.343). Catalysed by 6-phosphogluconate dehydrogenase: LMLG_1964.
Step 4: D-Ribulose 5-phosphate <=> D-Xylulose 5-phosphate (R01529, EC 5.1.3.1). Catalysed by ribulose-phosphate 3-epimerase: LMLG_1280, LMLG_1282, LMLG_1570, LMLG_2061, LMLG_2443, LMLG_2449.
Step 5: From the product of step 3: D-Ribulose 5-phosphate <=> D-Ribose 5-phosphate. D-Ribose 5-phosphate <=> D-Ribulose 5-phosphate (R01056, EC 5.3.1.6). Catalysed by ribose 5-phosphate isomerase A: LMLG_2706; ribose 5-phosphate isomerase B: LMLG_0704, LMLG_1283, LMLG_1297, LMLG_1571, LMLG_2450.
Step 6: D-Ribose 5-phosphate + D-Xylulose 5-phosphate <=> Sedoheptulose 7-phosphate + D-Glyceraldehyde 3-phosphate. Sedoheptulose 7-phosphate + D-Glyceraldehyde 3-phosphate <=> D-Ribose 5-phosphate + D-Xylulose 5-phosphate (R01641, EC 2.2.1.1). Catalysed by transketolase: LMLG_0707, LMLG_1281, LMLG_2356, LMLG_2357, LMLG_2681.
Step 7: Sedoheptulose 7-phosphate + D-Glyceraldehyde 3-phosphate <=> D-Erythrose 4-phosphate + D-Fructose 6-phosphate (R08575, EC 2.2.1.2). Catalysed by transaldolase: LMLG_0282, LMLG_0706.
Step 8: D-Erythrose 4-phosphate + D-Xylulose 5-phosphate <=> D-Fructose 6-phosphate + D-Glyceraldehyde 3-phosphate. D-Fructose 6-phosphate + D-Glyceraldehyde 3-phosphate <=> D-Erythrose 4-phosphate + D-Xylulose 5-phosphate (R01067, EC 2.2.1.1). Catalysed by transketolase: LMLG_0707, LMLG_1281, LMLG_2356, LMLG_2357, LMLG_2681.
Step 9: D-Fructose 6-phosphate <=> alpha-D-Glucose 6-phosphate. alpha-D-Glucose 6-phosphate <=> D-Fructose 6-phosphate (R13199, EC 5.3.1.9). Catalysed by glucose-6-phosphate isomerase: LMLG_2664.
Step 10: alpha-D-Glucose 6-phosphate <=> beta-D-Glucose 6-phosphate (R02739, EC 5.3.1.9). Catalysed by glucose-6-phosphate isomerase: LMLG_2664.

Phosphate acetyltransferase-acetate kinase pathway, acetyl-CoA => acetate (module M00579, complete in this genome)
Step 1: Acetyl-CoA <=> Acetyl phosphate. Acetyl-CoA + Orthophosphate <=> CoA + Acetyl phosphate (R00230, EC 2.3.1.8). Catalysed by phosphate acetyltransferase: LMLG_0324.
Step 2: Acetyl phosphate <=> Acetate. ATP + Acetate <=> ADP + Acetyl phosphate (R00315, EC 2.7.2.1). Catalysed by acetate kinase: LMLG_1096, LMLG_1745.

Reductive pentose phosphate cycle (Calvin cycle) (module M00165, partly present)
Step 1: CO2 + D-Ribulose 1,5-bisphosphate <=> 3-Phospho-D-glycerate. Reaction R00024. No gene is listed for this step.
Step 2: 3-Phospho-D-glycerate <=> 3-Phospho-D-glyceroyl phosphate. ATP + 3-Phospho-D-glycerate <=> ADP + 3-Phospho-D-glyceroyl phosphate (R01512, EC 2.7.2.3). Catalysed by phosphoglycerate kinase: LMLG_2112.
Step 3: 3-Phospho-D-glyceroyl phosphate <=> D-Glyceraldehyde 3-phosphate. D-Glyceraldehyde 3-phosphate + Orthophosphate + NAD+ <=> 3-Phospho-D-glyceroyl phosphate + NADH + H+ (R01061, EC 1.2.1.12). Catalysed by glyceraldehyde 3-phosphate dehydrogenase (phosphorylating): LMLG_2111.
Step 4: D-Glyceraldehyde 3-phosphate <=> Glycerone phosphate (R01015, EC 5.3.1.1). Catalysed by triosephosphate isomerase (TIM): LMLG_0703, LMLG_2113.
Step 5: D-Glyceraldehyde 3-phosphate + Glycerone phosphate <=> D-Fructose 1,6-bisphosphate. D-Fructose 1,6-bisphosphate <=> Glycerone phosphate + D-Glyceraldehyde 3-phosphate (R01068, EC 4.1.2.13). Catalysed by fructose-bisphosphate aldolase, class II: LMLG_2217, LMLG_2218, LMLG_2630.
Step 6: D-Fructose 1,6-bisphosphate <=> D-Fructose 6-phosphate. D-Fructose 1,6-bisphosphate + H2O <=> D-Fructose 6-phosphate + Orthophosphate (R00762, EC 3.1.3.11). Catalysed by fructose-1,6-bisphosphatase III: LMLG_2488.
Step 7: D-Fructose 6-phosphate + D-Glyceraldehyde 3-phosphate <=> D-Erythrose 4-phosphate + D-Xylulose 5-phosphate. Reaction R01067 (LMLG_0707, LMLG_1281, LMLG_2356, LMLG_2357, LMLG_2681), as in step 8 of module M00004.
Step 8: D-Erythrose 4-phosphate + Glycerone phosphate <=> Sedoheptulose 1,7-bisphosphate. Sedoheptulose 1,7-bisphosphate <=> Glycerone phosphate + D-Erythrose 4-phosphate (R01829, EC 4.1.2.13). Catalysed by fructose-bisphosphate aldolase, class II: LMLG_2217, LMLG_2218, LMLG_2630.
Step 9: From the product of step 7: D-Erythrose 4-phosphate + D-Fructose 6-phosphate <=> Sedoheptulose 7-phosphate + D-Glyceraldehyde 3-phosphate. Reaction R08575 (LMLG_0282, LMLG_0706), as in step 7 of module M00004.
Step 10: From the product of step 8: Sedoheptulose 1,7-bisphosphate <=> Sedoheptulose 7-phosphate. Reaction R01845. No gene is listed for this step.
Step 11: Sedoheptulose 7-phosphate + D-Glyceraldehyde 3-phosphate <=> D-Ribose 5-phosphate + D-Xylulose 5-phosphate. Reaction R01641 (LMLG_0707, LMLG_1281, LMLG_2356, LMLG_2357, LMLG_2681), as in step 6 of module M00004.
Step 12: D-Ribose 5-phosphate <=> D-Ribulose 5-phosphate. Reaction R01056 (LMLG_2706, LMLG_0704, LMLG_1283, LMLG_1297, LMLG_1571, LMLG_2450), as in step 5 of module M00004.
Step 13: From the product of step 11: D-Xylulose 5-phosphate <=> D-Ribulose 5-phosphate. Reaction R01529 (LMLG_1280, LMLG_1282, LMLG_1570, LMLG_2061, LMLG_2443, LMLG_2449), as in step 4 of module M00004.
Step 14: D-Ribulose 5-phosphate <=> D-Ribulose 1,5-bisphosphate. Reaction R01523. No gene is listed for this step.

Reductive citrate cycle (Arnon-Buchanan cycle) (module M00173, partly present)
Step 1: Acetyl-CoA <=> Pyruvate. 2 Reduced ferredoxin + Acetyl-CoA + CO2 + 2 H+ <=> 2 Oxidized ferredoxin + Pyruvate + CoA (R01196, EC 1.2.7.1). Catalysed by pyruvate-ferredoxin/flavodoxin oxidoreductase: LMLG_2489. Alternatively: Pyruvate + CoA + Oxidized flavodoxin <=> Acetyl-CoA + CO2 + Reduced flavodoxin (R10866, EC 1.2.8.1). Catalysed by pyruvate-ferredoxin/flavodoxin oxidoreductase: LMLG_2489.
Step 2: Pyruvate <=> Phosphoenolpyruvate. ATP + Pyruvate + Orthophosphate <=> AMP + Phosphoenolpyruvate + Diphosphate (R00206, EC 2.7.9.1). Catalysed by pyruvate, orthophosphate dikinase: LMLG_2238.
Step 3: Phosphoenolpyruvate <=> Oxaloacetate. Reaction R00345. No gene is listed for this step.
- Alternative to steps 2-3: Pyruvate <=> Oxaloacetate. ATP + Pyruvate + HCO3- <=> ADP + Orthophosphate + Oxaloacetate (R00344, EC 6.4.1.1). Catalysed by pyruvate carboxylase: LMLG_2313.
Step 4: Oxaloacetate <=> (S)-Malate. Reaction R00342. No gene is listed for this step.
Step 5: (S)-Malate <=> Fumarate. (S)-Malate <=> Fumarate + H2O (R01082, EC 4.2.1.2). Catalysed by fumarate hydratase, class II: LMLG_0883.
Step 6: Fumarate <=> Succinate. Reaction R02164 or R00402. No gene is listed for this step.
Step 7: Succinate <=> Succinyl-CoA. Reaction R00405. No gene is listed for this step.
Step 8: Succinyl-CoA <=> 2-Oxoglutarate. Reaction R01197. No gene is listed for this step.
Step 9: 2-Oxoglutarate <=> Isocitrate. Isocitrate + NADP+ <=> 2-Oxoglutarate + CO2 + NADPH + H+ (R00267, EC 1.1.1.42). Catalysed by isocitrate dehydrogenase: LMLG_1763.
Step 10: Isocitrate <=> cis-Aconitate. Isocitrate <=> cis-Aconitate + H2O (R01900, EC 4.2.1.3). Catalysed by aconitate hydratase: LMLG_1162.
Step 11: cis-Aconitate <=> Citrate. Citrate <=> cis-Aconitate + H2O (R01325, EC 4.2.1.3). Catalysed by aconitate hydratase: LMLG_1162.
Step 12: Citrate <=> (3S)-Citryl-CoA. Reaction R01322. No gene is listed for this step.
Step 13: (3S)-Citryl-CoA <=> Oxaloacetate + Acetyl-CoA. Reaction R00354. No gene is listed for this step.

Further reactions
- Acetyl-CoA <=> Malonyl-CoA. ATP + Acetyl-CoA + HCO3- <=> ADP + Orthophosphate + Malonyl-CoA (R00742, EC 6.4.1.2). Catalysed by acetyl-CoA carboxylase, biotin carboxylase subunit: LMLG_1941; acetyl-CoA carboxylase carboxyl transferase subunit alpha: LMLG_1756; acetyl-CoA carboxylase carboxyl transferase subunit beta: LMLG_1755; acetyl-CoA carboxylase biotin carboxyl carrier protein: LMLG_1940.
- Propenoyl-CoA <=> Propanoyl-CoA. Propanoyl-CoA + NADP+ <=> Propenoyl-CoA + NADPH + H+ (R00919, EC 1.3.1.-). Catalysed by acrylyl-CoA reductase (NADPH): LMLG_1608.
- Acetoacetyl-CoA <=> Acetyl-CoA. 2 Acetyl-CoA <=> CoA + Acetoacetyl-CoA (R00238, EC 2.3.1.9). Catalysed by acetyl-CoA C-acetyltransferase: LMLG_1711.
- Catechol <=> 2-Hydroxymuconate semialdehyde. Catechol + Oxygen <=> 2-Hydroxymuconate semialdehyde (R00816, EC 1.13.11.2). Catalysed by catechol 2,3-dioxygenase: LMLG_0615.
- 2-Hydroxymuconate <=> gamma-Oxalocrotonate (R03966, EC 5.3.2.6). Catalysed by 4-oxalocrotonate tautomerase: LMLG_2528.
- Acetaldehyde <=> Acetyl-CoA. Acetaldehyde + CoA + NAD+ <=> Acetyl-CoA + NADH + H+ (R00228, EC 1.2.1.10). Catalysed by acetaldehyde dehydrogenase (acetylating): LMLG_1082; acetaldehyde dehydrogenase / alcohol dehydrogenase: LMLG_1155.
- 4-Methylcatechol <=> 2-Hydroxy-5-methyl-cis,cis-muconic semialdehyde. 4-Methylcatechol + Oxygen <=> 2-Hydroxy-5-methyl-cis,cis-muconic semialdehyde (R05295, EC 1.13.11.2). Catalysed by catechol 2,3-dioxygenase: LMLG_0615.
- 2-Hydroxy-5-methyl-cis,cis-muconate <=> 2-Oxo-5-methyl-cis-muconate (R05389, EC 5.3.2.6). Catalysed by 4-oxalocrotonate tautomerase: LMLG_2528.
- Oxaloacetate + Acetyl-CoA <=> Citrate. Citrate + CoA <=> Acetyl-CoA + H2O + Oxaloacetate (R00351, EC 2.3.3.1, 2.3.3.5). Catalysed by citrate synthase: LMLG_1762.
- Isocitrate <=> Oxalosuccinate. Isocitrate + NADP+ <=> Oxalosuccinate + NADPH + H+ (R01899, EC 1.1.1.42). Catalysed by isocitrate dehydrogenase: LMLG_1763.
- Oxalosuccinate <=> 2-Oxoglutarate. Oxalosuccinate <=> 2-Oxoglutarate + CO2 (R00268, EC 1.1.1.42). Catalysed by isocitrate dehydrogenase: LMLG_1763.
- 2-Oxoglutarate <=> L-Glutamate. L-Glutamate + NADP+ + H2O <=> 2-Oxoglutarate + Ammonia + NADPH + H+ (R00248, EC 1.4.1.13, 1.4.1.4). Catalysed by glutamate dehydrogenase (NADP+): LMLG_0524; glutamate synthase (NADPH) large chain: LMLG_1504; glutamate synthase (NADPH) small chain: LMLG_1505.
- 5-Oxopentanoate <=> Glutarate. 5-Oxopentanoate + NAD+ + H2O <=> Glutarate + NADH + H+ (R02401, EC 1.2.1.20). Catalysed by succinate-semialdehyde dehydrogenase / glutarate-semialdehyde dehydrogenase: LMLG_1402.
- Glycine <=> L-Serine. 5,10-Methylenetetrahydrofolate + Glycine + H2O <=> Tetrahydrofolate + L-Serine (R00945, EC 2.1.2.1). Catalysed by glycine hydroxymethyltransferase: LMLG_1893.
- D-Glycerate <=> 2-Phospho-D-glycerate. D-Glycerate + ATP <=> 2-Phospho-D-glycerate + ADP (R08572, EC 2.7.1.165). Catalysed by glycerate 2-kinase: LMLG_0199, LMLG_0289.
- 2-Phospho-D-glycerate <=> Phosphoenolpyruvate. 2-Phospho-D-glycerate <=> Phosphoenolpyruvate + H2O (R00658, EC 4.2.1.11). Catalysed by enolase 1/2/3: LMLG_2115.
- Acetate <=> Acetyl-CoA. ATP + Acetate + CoA <=> AMP + Diphosphate + Acetyl-CoA (R00235, EC 6.2.1.1). Catalysed by acetyl-CoA synthetase: LMLG_0305.
- Formate + Tetrahydrofolate <=> 10-Formyltetrahydrofolate. Tetrahydrofolate + Formate + ATP <=> ADP + Orthophosphate + 10-Formyltetrahydrofolate (R00943, EC 6.3.4.3). Catalysed by formate--tetrahydrofolate ligase: LMLG_2247.
- 10-Formyltetrahydrofolate <=> 5,10-Methenyltetrahydrofolate. 5,10-Methenyltetrahydrofolate + H2O <=> 10-Formyltetrahydrofolate + H+ (R01655, EC 3.5.4.9). Catalysed by methylenetetrahydrofolate dehydrogenase (NADP+) / methenyltetrahydrofolate cyclohydrolase: LMLG_1945.
- 5,10-Methenyltetrahydrofolate <=> 5,10-Methylenetetrahydrofolate. 5,10-Methylenetetrahydrofolate + NADP+ <=> 5,10-Methenyltetrahydrofolate + NADPH (R01220, EC 1.5.1.5). Catalysed by methylenetetrahydrofolate dehydrogenase (NADP+) / methenyltetrahydrofolate cyclohydrolase: LMLG_1945.
- 5,10-Methylenetetrahydrofolate <=> 5-Methyltetrahydrofolate. 5-Methyltetrahydrofolate + NAD+ <=> 5,10-Methylenetetrahydrofolate + NADH + H+ (R07168, EC 1.5.1.54). Catalysed by methionine synthase / methylenetetrahydrofolate reductase (NADH): LMLG_1203.
- L-Aspartate <=> 4-Phospho-L-aspartate. ATP + L-Aspartate <=> ADP + 4-Phospho-L-aspartate (R00480, EC 2.7.2.4). Catalysed by aspartate kinase: LMLG_1023, LMLG_1688, LMLG_2657.
- 4-Phospho-L-aspartate <=> L-Aspartate 4-semialdehyde. L-Aspartate 4-semialdehyde + Orthophosphate + NADP+ <=> 4-Phospho-L-aspartate + NADPH + H+ (R02291, EC 1.2.1.11). Catalysed by aspartate-semialdehyde dehydrogenase: LMLG_1687.
- Ascorbate <=> L-Ascorbate 6-phosphate. Protein N(pi)-phospho-L-histidine + Ascorbate <=> Protein histidine + L-Ascorbate 6-phosphate (R07671, EC 2.7.1.194). Catalysed by ascorbate PTS system EIIA or EIIAB component: LMLG_0458, LMLG_1271; ascorbate PTS system EIIB component: LMLG_0459, LMLG_1270; ascorbate PTS system EIIC component: LMLG_0460, LMLG_1269.
- 2-Dehydro-3-deoxy-6-phospho-D-gluconate <=> Pyruvate + D-Glyceraldehyde 3-phosphate. 2-Dehydro-3-deoxy-6-phospho-D-gluconate <=> D-Glyceraldehyde 3-phosphate + Pyruvate (R05605, EC 4.1.2.14). Catalysed by 2-dehydro-3-deoxyphosphogluconate aldolase / (4S)-4-hydroxy-2-oxoglutarate aldolase: LMLG_0462.
- 3-Oxopropanoate <=> Acetyl-CoA. 3-Oxopropanoate + CoA + NAD+ <=> Acetyl-CoA + CO2 + NADH + H+ (R00705, EC 1.2.1.18, 1.2.1.27). Catalysed by malonate-semialdehyde dehydrogenase (acetylating) / methylmalonate-semialdehyde dehydrogenase: LMLG_2606.
- 3-Oxopropanoate <=> Acetyl-CoA. 3-Oxopropanoate + CoA + NADP+ <=> Acetyl-CoA + CO2 + NADPH + H+ (R00706, EC 1.2.1.18). Catalysed by malonate-semialdehyde dehydrogenase (acetylating) / methylmalonate-semialdehyde dehydrogenase: LMLG_2606.
- D-Fructose 6-phosphate <=> D-Fructose 1,6-bisphosphate. ATP + D-Fructose 6-phosphate <=> ADP + D-Fructose 1,6-bisphosphate (R00756, EC 2.7.1.11). Catalysed by 6-phosphofructokinase 1: LMLG_1758.
- (Z)-But-2-ene-1,2,3-tricarboxylate <=> (2S,3R)-3-Hydroxybutane-1,2,3-tricarboxylate. (2S,3R)-3-Hydroxybutane-1,2,3-tricarboxylate <=> (Z)-But-2-ene-1,2,3-tricarboxylate + H2O (R04425, EC 4.2.1.99). Catalysed by aconitate hydratase A / 2-methylisocitrate dehydratase: LMLG_1162.
- Pyruvate <=> Phosphoenolpyruvate. ATP + Pyruvate <=> ADP + Phosphoenolpyruvate (R00200, EC 2.7.1.40). Catalysed by pyruvate kinase: LMLG_1759.
- Pyruvate <=> Acetyl-CoA. Pyruvate + CoA + NAD+ <=> Acetyl-CoA + CO2 + NADH + H+ (R00209, EC 1.2.1.104). Catalysed by pyruvate dehydrogenase E1 component subunit alpha: LMLG_2336; pyruvate dehydrogenase E1 component subunit beta: LMLG_2335; dihydrolipoyl dehydrogenase: LMLG_2332, LMLG_2975; pyruvate dehydrogenase E2 component (dihydrolipoyllysine-residue acetyltransferase): LMLG_2963.
- Pyruvate <=> Acetyl-CoA. Acetyl-CoA + Formate <=> CoA + Pyruvate (R00212, EC 2.3.1.54). Catalysed by formate C-acetyltransferase: LMLG_1719, LMLG_2997.
- Succinate semialdehyde <=> Succinate. Succinate semialdehyde + NAD+ + H2O <=> Succinate + NADH + H+ (R00713, EC 1.2.1.16). Catalysed by succinate-semialdehyde dehydrogenase / glutarate-semialdehyde dehydrogenase: LMLG_1402.
- Succinate semialdehyde <=> Succinate. Succinate semialdehyde + NADP+ + H2O <=> Succinate + NADPH + H+ (R00714, EC 1.2.1.16, 1.2.1.79). Catalysed by succinate-semialdehyde dehydrogenase / glutarate-semialdehyde dehydrogenase: LMLG_1402.
- L-Glutamate <=> L-Glutamine. 2 L-Glutamate + NADP+ <=> L-Glutamine + 2-Oxoglutarate + NADPH + H+ (R00114, EC 1.4.1.13). Catalysed by glutamate synthase (NADPH) large chain: LMLG_1504; glutamate synthase (NADPH) small chain: LMLG_1505.
- 2-Oxoglutarate <=> Succinyl-CoA. 2-Oxoglutarate + CoA + NAD+ <=> Succinyl-CoA + CO2 + NADH + H+ (R08549, EC 1.2.1.105). Catalysed by dihydrolipoyl dehydrogenase: LMLG_2332, LMLG_2975.
- L-Glutamate <=> 4-Aminobutanoate. L-Glutamate <=> 4-Aminobutanoate + CO2 (R00261, EC 4.1.1.15). Catalysed by glutamate decarboxylase: LMLG_0963, LMLG_1978, LMLG_2138.
- L-Glutamyl-tRNA(Glu) <=> (S)-4-Amino-5-oxopentanoate. L-Glutamyl-tRNA(Glu) + NADPH + H+ <=> (S)-4-Amino-5-oxopentanoate + tRNA(Glu) + NADP+ (R04109, EC 1.2.1.70). Catalysed by glutamyl-tRNA reductase: LMLG_1773.
- (S)-4-Amino-5-oxopentanoate <=> 5-Aminolevulinate. 5-Aminolevulinate <=> (S)-4-Amino-5-oxopentanoate (R02272, EC 5.4.3.8). Catalysed by glutamate-1-semialdehyde 2,1-aminomutase: LMLG_1556, LMLG_1777.
- 5-Aminolevulinate <=> Porphobilinogen. 2 5-Aminolevulinate <=> Porphobilinogen + 2 H2O (R00036, EC 4.2.1.24). Catalysed by porphobilinogen synthase: LMLG_1776.
- Porphobilinogen <=> Hydroxymethylbilane. 4 Porphobilinogen + H2O <=> Hydroxymethylbilane + 4 Ammonia (R00084, EC 2.5.1.61). Catalysed by hydroxymethylbilane synthase: LMLG_1774.
- Hydroxymethylbilane <=> Uroporphyrinogen III. Hydroxymethylbilane <=> Uroporphyrinogen III + H2O (R03165, EC 4.2.1.75). Catalysed by uroporphyrinogen-III synthase: LMLG_1775; uroporphyrinogen III methyltransferase / synthase: LMLG_1059.
- Uroporphyrinogen III <=> Precorrin 2. 2 S-Adenosyl-L-methionine + Uroporphyrinogen III <=> 2 S-Adenosyl-L-homocysteine + Precorrin 2 (R03194, EC 2.1.1.107). Catalysed by uroporphyrinogen III methyltransferase / synthase: LMLG_1059.
- 3-Phospho-D-glycerate <=> 3-Phosphonooxypyruvate. 3-Phospho-D-glycerate + NAD+ <=> 3-Phosphonooxypyruvate + NADH + H+ (R01513, EC 1.1.1.95). Catalysed by D-3-phosphoglycerate dehydrogenase / 2-oxoglutarate reductase: LMLG_0208.
- Glycerone phosphate <=> Methylglyoxal. Glycerone phosphate <=> Methylglyoxal + Orthophosphate (R01016, EC 4.2.3.3). Catalysed by methylglyoxal synthase: LMLG_2280.
- D-Ribose 5-phosphate <=> 5-Phospho-alpha-D-ribose 1-diphosphate. ATP + D-Ribose 5-phosphate <=> AMP + 5-Phospho-alpha-D-ribose 1-diphosphate (R01049, EC 2.7.6.1). Catalysed by ribose-phosphate pyrophosphokinase: LMLG_2386, LMLG_2439.
- D-Lysine <=> 6-Amino-2-oxohexanoate. D-Lysine + 2-Oxo acid <=> 6-Amino-2-oxohexanoate + D-Amino acid (R02851, EC 2.6.1.21). Catalysed by D-alanine transaminase: LMLG_1140.
- L-Serine <=> O-Acetyl-L-serine. L-Serine + Acetyl-CoA <=> O-Acetyl-L-serine + CoA (R00586, EC 2.3.1.30). Catalysed by serine O-acetyltransferase: LMLG_2934.
- Hydrogen sulfide + O-Acetyl-L-serine <=> Acetate + L-Cysteine. O-Acetyl-L-serine + Hydrogen sulfide <=> L-Cysteine + Acetate (R00897, EC 2.5.1.47). Catalysed by cysteine synthase: LMLG_2361.
- L-Serine <=> 5,10-Methylenetetrahydromethanopterin. L-Serine + 5,6,7,8-Tetrahydromethanopterin <=> 5,10-Methylenetetrahydromethanopterin + Glycine + H2O (R09099, EC 2.1.2.1). Catalysed by glycine hydroxymethyltransferase: LMLG_1893.
- 2-Phospho-D-glycerate <=> 3-Phospho-D-glycerate (R01518, EC 5.4.2.11, 5.4.2.12). Catalysed by 2,3-bisphosphoglycerate-dependent phosphoglycerate mutase: LMLG_0860; 2,3-bisphosphoglycerate-independent phosphoglycerate mutase: LMLG_2114.
- alpha-D-Glucose 6-phosphate <=> beta-D-Fructose 6-phosphate (R02740, EC 5.3.1.9). Catalysed by glucose-6-phosphate isomerase: LMLG_2664.
- Formate <=> CO2. Formate + NAD+ <=> H+ + CO2 + NADH (R00519, EC 1.17.1.9). Catalysed by formate dehydrogenase major subunit: LMLG_2504.
- 2,3-Dihydroxytoluene <=> 2-Hydroxy-6-keto-2,4-heptadienoate. 2,3-Dihydroxytoluene + Oxygen <=> 2-Hydroxy-6-keto-2,4-heptadienoate (R04089, EC 1.13.11.2). Catalysed by catechol 2,3-dioxygenase: LMLG_0615.
- D-Gluconic acid <=> 6-Phospho-D-gluconate. ATP + D-Gluconic acid <=> ADP + 6-Phospho-D-gluconate (R01737, EC 2.7.1.12). Catalysed by gluconokinase: LMLG_1337.
- L-Aspartate 4-semialdehyde <=> (2S,4S)-4-Hydroxy-2,3,4,5-tetrahydrodipicolinate. L-Aspartate 4-semialdehyde + Pyruvate <=> (2S,4S)-4-Hydroxy-2,3,4,5-tetrahydrodipicolinate + H2O (R10147, EC 4.3.3.7). Catalysed by 4-hydroxy-tetrahydrodipicolinate synthase: LMLG_1689.
- Ammonia <=> L-Glutamine. ATP + L-Glutamate + Ammonia <=> ADP + Orthophosphate + L-Glutamine (R00253, EC 6.3.1.2). Catalysed by glutamine synthetase: LMLG_2675.
- Acrylic acid <=> Acrylamide. Acrylic acid + Ammonia <=> Acrylamide + H2O (R05551, EC 3.5.1.4). Catalysed by amidase: LMLG_1221, LMLG_2468.
- 3'-Phosphoadenylyl sulfate <=> Adenylyl sulfate. 3'-Phosphoadenylyl sulfate + H2O <=> Adenylyl sulfate + Orthophosphate (R00508, EC 3.1.3.7). Catalysed by bifunctional oligoribonuclease and PAP phosphatase NrnA: LMLG_1752.
- O-Succinyl-L-homoserine + Hydrogen sulfide <=> L-Homocysteine + Succinate (R01288, EC 2.5.1.48). Catalysed by cystathionine gamma-synthase: LMLG_1205.
- Carbamoyl phosphate <=> Ammonia + CO2. ATP + Ammonia + HCO3- <=> ADP + Carbamoyl phosphate + H2O (R00150, EC 2.7.2.2). Catalysed by carbamate kinase: LMLG_0128.
- D-Glucose 1-phosphate <=> UDP-glucose. UTP + D-Glucose 1-phosphate <=> Diphosphate + UDP-glucose (R00289, EC 2.7.7.9). Catalysed by UTP--glucose-1-phosphate uridylyltransferase: LMLG_2307.
- Ethanol <=> Acetaldehyde. Ethanol + NAD+ <=> Acetaldehyde + NADH + H+ (R00754, EC 1.1.1.1). Catalysed by acetaldehyde dehydrogenase / alcohol dehydrogenase: LMLG_1155.
- D-Fructose 1-phosphate <=> Glycerone phosphate. D-Fructose 1-phosphate <=> Glycerone phosphate + D-Glyceraldehyde (R02568, EC 4.1.2.13). Catalysed by fructose-bisphosphate aldolase, class II: LMLG_2217, LMLG_2218, LMLG_2630.
- alpha-D-Glucose <=> beta-D-Glucose (R01602, EC 5.1.3.3). Catalysed by aldose 1-epimerase: LMLG_1824.
- beta-D-Glucose <=> beta-D-Glucose 6-phosphate. ATP + beta-D-Glucose <=> ADP + beta-D-Glucose 6-phosphate (R01600, EC 2.7.1.2). Catalysed by glucokinase: LMLG_1922.
- alpha-D-Glucose <=> alpha-D-Glucose 6-phosphate. ATP + alpha-D-Glucose <=> ADP + alpha-D-Glucose 6-phosphate (R01786, EC 2.7.1.2). Catalysed by glucokinase: LMLG_1922.
- D-Glucose 1-phosphate <=> alpha-D-Glucose 6-phosphate (R00959, EC 5.4.2.2). Catalysed by phosphoglucomutase: LMLG_1823.
- Butanal <=> Butanoyl-CoA. Butanal + CoA + NAD+ <=> Butanoyl-CoA + NADH + H+ (R01172, EC 1.2.1.10). Catalysed by acetaldehyde dehydrogenase (acetylating): LMLG_1082; acetaldehyde dehydrogenase / alcohol dehydrogenase: LMLG_1155.
- 3D-3,5/4-Trihydroxycyclohexane-1,2-dione <=> 5-Deoxy-D-glucuronate. 3D-3,5/4-Trihydroxycyclohexane-1,2-dione + H2O <=> 5-Deoxy-D-glucuronate (R08603, EC 3.7.1.22). Catalysed by 3D-(3,5/4)-trihydroxycyclohexane-1,2-dione acylhydrolase (decyclizing): LMLG_2040.
- 5-Deoxy-D-glucuronate <=> 2-Deoxy-5-keto-D-gluconic acid (R08503, EC 5.3.1.30). Catalysed by 5-deoxy-glucuronate isomerase: LMLG_2605.
- 2-Deoxy-5-keto-D-gluconic acid <=> 2-Deoxy-5-keto-D-gluconic acid 6-phosphate. 2-Deoxy-5-keto-D-gluconic acid + ATP <=> 2-Deoxy-5-keto-D-gluconic acid 6-phosphate + ADP (R05661, EC 2.7.1.92). Catalysed by 5-dehydro-2-deoxygluconokinase: LMLG_2604.
- 2-Deoxy-5-keto-D-gluconic acid 6-phosphate <=> Glycerone phosphate. 2-Deoxy-5-keto-D-gluconic acid 6-phosphate <=> 3-Oxopropanoate + Glycerone phosphate (R05378, EC 4.1.2.29). Catalysed by 6-phospho-5-dehydro-2-deoxy-D-gluconate aldolase: LMLG_2757.
- Benzoyl phosphate <=> Benzoate. Benzoyl phosphate + H2O <=> Benzoate + Orthophosphate (R01421, EC 3.6.1.7). Catalysed by acylphosphatase: LMLG_1969.
- L-Homoserine <=> O-Phospho-L-homoserine. ATP + L-Homoserine <=> ADP + O-Phospho-L-homoserine (R01771, EC 2.7.1.39). Catalysed by homoserine kinase: LMLG_2768.
- O-Phospho-L-homoserine <=> L-Threonine. O-Phospho-L-homoserine + H2O <=> L-Threonine + Orthophosphate (R01466, EC 4.2.3.1). Catalysed by threonine synthase: LMLG_2767.
- L-Homoserine <=> L-Aspartate 4-semialdehyde. L-Homoserine + NAD+ <=> L-Aspartate 4-semialdehyde + NADH + H+ (R01773, EC 1.1.1.3). Catalysed by homoserine dehydrogenase: LMLG_2766.
- L-Homoserine <=> L-Aspartate 4-semialdehyde. L-Homoserine + NADP+ <=> L-Aspartate 4-semialdehyde + NADPH + H+ (R01775, EC 1.1.1.3). Catalysed by homoserine dehydrogenase: LMLG_2766.
- L-Homoserine <=> O-Succinyl-L-homoserine. Succinyl-CoA + L-Homoserine <=> CoA + O-Succinyl-L-homoserine (R01777, EC 2.3.1.46). Catalysed by homoserine O-acetyltransferase/O-succinyltransferase: LMLG_0558.
- L-Rhamnose <=> L-Rhamnulose (R02437, EC 5.3.1.14). Catalysed by L-rhamnose isomerase: LMLG_0183.
- L-Rhamnulose <=> L-Rhamnulose 1-phosphate. ATP + L-Rhamnulose <=> ADP + L-Rhamnulose 1-phosphate (R03014, EC 2.7.1.5). Catalysed by rhamnulokinase: LMLG_0182.
- L-Rhamnulose 1-phosphate <=> (S)-Lactaldehyde + Glycerone phosphate. L-Rhamnulose 1-phosphate <=> Glycerone phosphate + (S)-Lactaldehyde (R02263, EC 4.1.2.19). Catalysed by rhamnulose-1-phosphate aldolase: LMLG_0184.
- (S)-Lactate <=> Pyruvate. (S)-Lactate + NAD+ <=> Pyruvate + NADH + H+ (R00703, EC 1.1.1.27). Catalysed by L-lactate dehydrogenase: LMLG_1191, LMLG_1796, LMLG_2374.
- (S)-Lactate <=> (S)-Malate. (S)-Malate <=> (S)-Lactate + CO2 (R11074, EC 4.1.1.101). Catalysed by malolactic enzyme: LMLG_2289.
- N-Succinyl-LL-2,6-diaminoheptanedioate <=> LL-2,6-Diaminoheptanedioate. N-Succinyl-LL-2,6-diaminoheptanedioate + H2O <=> Succinate + LL-2,6-Diaminoheptanedioate (R02734, EC 3.5.1.18). Catalysed by succinyl-diaminopimelate desuccinylase: LMLG_0788, LMLG_1141.
- LL-2,6-Diaminoheptanedioate <=> meso-2,6-Diaminoheptanedioate (R02735, EC 5.1.1.7). Catalysed by diaminopimelate epimerase: LMLG_0413.
- meso-2,6-Diaminoheptanedioate <=> L-Lysine. meso-2,6-Diaminoheptanedioate <=> L-Lysine + CO2 (R00451, EC 4.1.1.20). Catalysed by diaminopimelate decarboxylase: LMLG_0479.
- L-Fuculose 1-phosphate <=> (S)-Lactaldehyde + Glycerone phosphate. L-Fuculose 1-phosphate <=> Glycerone phosphate + (S)-Lactaldehyde (R02262, EC 4.1.2.17). Catalysed by L-fuculose-phosphate aldolase: LMLG_0333.
- D-Fructose <=> D-Fructose 1-phosphate. Protein N(pi)-phospho-L-histidine + D-Fructose <=> Protein histidine + D-Fructose 1-phosphate (R03232, EC 2.7.1.202). Catalysed by fructose PTS system EIIA component: LMLG_0596, LMLG_1998, LMLG_2028, LMLG_2214, LMLG_2632; fructose PTS system EIIB component: LMLG_1997, LMLG_2215; fructose PTS system EIIBC or EIIC component: LMLG_0292, LMLG_0934, LMLG_1996, LMLG_2026, LMLG_2216, LMLG_2631.
- D-Allose 6-phosphate <=> D-Allulose 6-phosphate (R09030, EC 5.3.1.6). Catalysed by ribose 5-phosphate isomerase B: LMLG_0704, LMLG_1283, LMLG_1297, LMLG_1571, LMLG_2450.
- O-Phospho-L-serine <=> 3-Phosphonooxypyruvate. O-Phospho-L-serine + 2-Oxoglutarate <=> 3-Phosphonooxypyruvate + L-Glutamate (R04173, EC 2.6.1.52). Catalysed by phosphoserine aminotransferase: LMLG_0207.
- 2,3,4,5-Tetrahydrodipicolinate <=> (2S,4S)-4-Hydroxy-2,3,4,5-tetrahydrodipicolinate. 2,3,4,5-Tetrahydrodipicolinate + NAD+ + H2O <=> (2S,4S)-4-Hydroxy-2,3,4,5-tetrahydrodipicolinate + NADH + H+ (R04198, EC 1.17.1.8). Catalysed by 4-hydroxy-tetrahydrodipicolinate reductase: LMLG_2281.
- 2,3,4,5-Tetrahydrodipicolinate <=> (2S,4S)-4-Hydroxy-2,3,4,5-tetrahydrodipicolinate. 2,3,4,5-Tetrahydrodipicolinate + NADP+ + H2O <=> (2S,4S)-4-Hydroxy-2,3,4,5-tetrahydrodipicolinate + NADPH + H+ (R04199, EC 1.17.1.8). Catalysed by 4-hydroxy-tetrahydrodipicolinate reductase: LMLG_2281.
- N-Succinyl-LL-2,6-diaminoheptanedioate <=> N-Succinyl-2-L-amino-6-oxoheptanedioate. N-Succinyl-LL-2,6-diaminoheptanedioate + 2-Oxoglutarate <=> N-Succinyl-2-L-amino-6-oxoheptanedioate + L-Glutamate (R04475, EC 2.6.1.17). Catalysed by acetylornithine/N-succinyldiaminopimelate aminotransferase: LMLG_1108.
- 3-Sulfocatechol <=> 2-Hydroxymuconate. 3-Sulfocatechol + Oxygen + H2O <=> 2-Hydroxymuconate + Sulfite (R07795, EC 1.13.11.2). Catalysed by catechol 2,3-dioxygenase: LMLG_0615.
- trans-3-Chloro-2-propene-1-ol <=> trans-3-Chloroallyl aldehyde. trans-3-Chloro-2-propene-1-ol + NAD+ <=> trans-3-Chloroallyl aldehyde + NADH + H+ (R05233, EC 1.1.1.1). Catalysed by acetaldehyde dehydrogenase / alcohol dehydrogenase: LMLG_1155.
- cis-3-Chloro-2-propene-1-ol <=> cis-3-Chloroallyl aldehyde. cis-3-Chloro-2-propene-1-ol + NAD+ <=> cis-3-Chloroallyl aldehyde + NADH + H+ (R05234, EC 1.1.1.1). Catalysed by acetaldehyde dehydrogenase / alcohol dehydrogenase: LMLG_1155.
- 3-Vinylcatechol <=> 2-Hydroxy-6-oxoocta-2,4,7-trienoate. 3-Vinylcatechol + Oxygen <=> 2-Hydroxy-6-oxoocta-2,4,7-trienoate (R05404, EC 1.13.11.2). Catalysed by catechol 2,3-dioxygenase: LMLG_0615.
- 4-Chlorocatechol <=> 5-Chloro-2-hydroxymuconic semialdehyde. 4-Chlorocatechol + Oxygen <=> 5-Chloro-2-hydroxymuconic semialdehyde (R05406, EC 1.13.11.2). Catalysed by catechol 2,3-dioxygenase: LMLG_0615.
- Lactoyl-CoA <=> (S)-Lactate. Lactoyl-CoA + Acetate <=> (S)-Lactate + Acetyl-CoA (R05508, EC 2.8.3.1). Catalysed by propionate CoA-transferase: LMLG_2180.
- 1-Hydroxymethylnaphthalene <=> 1-Naphthaldehyde. 1-Hydroxymethylnaphthalene + NAD+ <=> 1-Naphthaldehyde + NADH + H+ (R06917, EC 1.1.1.1). Catalysed by acetaldehyde dehydrogenase / alcohol dehydrogenase: LMLG_1155.
- (2-Naphthyl)methanol <=> 2-Naphthaldehyde. (2-Naphthyl)methanol + NAD+ <=> 2-Naphthaldehyde + NADH + H+ (R06927, EC 1.1.1.1). Catalysed by acetaldehyde dehydrogenase / alcohol dehydrogenase: LMLG_1155.
- 2-Phenylacetamide <=> Phenylacetic acid. 2-Phenylacetamide + H2O <=> Phenylacetic acid + Ammonia (R02540, EC 3.5.1.4). Catalysed by amidase: LMLG_1221, LMLG_2468.
- Benzamide <=> Benzoate. Benzamide + H2O <=> Benzoate + Ammonia (R05590, EC 3.5.1.4). Catalysed by amidase: LMLG_1221, LMLG_2468.
- Methanesulfonic acid <=> Sulfite. Methanesulfonic acid + Reduced FMN + Oxygen <=> FMN + Sulfite + H2O + Formaldehyde (R10206, EC 1.14.14.34, 1.14.14.5). Catalysed by FMN reductase: LMLG_0950.

Modules complete in this genome
- Pentose phosphate pathway (Pentose phosphate cycle) (M00004)
- Pentose phosphate pathway, oxidative phase, glucose-6P => ribulose-5P (M00006)
- Pentose phosphate pathway, non-oxidative phase, fructose-6P => ribose-5P (M00007)
- Phosphate acetyltransferase-acetate kinase pathway, acetyl-CoA => acetate (M00579)
